Lipids in an organism or community that the file does not name
Subsystem of lane122s000605_bin.1.o (franciscozorrilla/soil_auxo), a genome-scale metabolic model of an organism or community that the file does not name. It holds 12 reactions and 6 genes.
The model file names no subsystems; reactions are grouped by the subsystem or pathway that their identifiers have in BiGG, VMH, KEGG or MetaCyc, so a group may be only a fragment of its pathway.

1. Acetyl CoA C acyltransferase  decanoyl CoA, EC 2.3.1.16
   Acetyl-CoA + Decanoyl CoA ⇌ 3-Oxododecanoyl-CoA + CoA  (cytosol)

2. Acetyl CoA C acyltransferase  dodecanoyl CoA
   Acetyl-CoA + Dodecanoyl CoA n C120CoA ⇌ 3-Oxotetradecanoyl-CoA + CoA  (cytosol)

3. Acyl CoA dehydrogenase  2 methylbutnoyl CoA, EC 1.3.99.2
   2 2-Methylbutanoyl-CoA + O2 → 2 Trans-2-Methylbut-2-enoyl-CoA + 2 H2O  (cytosol)
   Genes: k141_273588_flag_0_multi_6_9877_len_11880_2 or k141_502375_flag_1_multi_5_0000_len_10017_5

4. Acyl CoA dehydrogenase  decanoyl CoA, EC 1.3.99.3
   Decanoyl CoA + NAD+ ⇌ Trans-Dec-2-enoyl-CoA + H+ + NADH  (cytosol)
   Genes: k141_273588_flag_0_multi_6_9877_len_11880_2

5. Acyl CoA dehydrogenase  dodecanoyl CoA
   Dodecanoyl CoA n C120CoA + NAD+ ⇌ H+ + NADH + Trans Dodec 2 enoyl CoA  (cytosol)
   Genes: k141_273588_flag_0_multi_6_9877_len_11880_2

6. 3 hydroxyacyl CoA dehydratase  3 hydroxydodecanoyl CoA, EC 4.2.1.17, 4.2.1.74
   (S)-3-Hydroxydodecanoyl-CoA ⇌ H2O + Trans Dodec 2 enoyl CoA  (cytosol)
   Genes: k141_4276_flag_1_multi_4_4553_len_1986_3

7. Acyl-CoA dehydrogenase (hexadecanoyl-CoA)
   NAD+ + Palmitoyl-CoA (n-C16:0CoA) ⇌ H+ + Trans-Hexadec-2-enoyl-CoA + NADH  (cytosol)
   Genes: k141_273588_flag_0_multi_6_9877_len_11880_2

8. Enoyl CoA hydratase  bacterial, EC 4.2.1.17
   2-Methylprop-2-enoyl-CoA + H2O + H+ ⇌ S 3 Hydroxyisobutyryl CoA C25H38N7O18P3S  (cytosol)
   Genes: k141_4276_flag_1_multi_4_4553_len_1986_3

9. 3 hydroxyacyl CoA dehydrogenase  acetoacetyl CoA, EC 1.1.1.35
   Acetoacetyl-CoA + H+ + NADH ⇌ S 3 Hydroxybutyryl CoA + NAD+  (cytosol)
   Genes: k141_53669_flag_0_multi_4_9950_len_9712_7

10. 3 hydroxyacyl CoA dehydratase  3 hydroxybutanoyl CoA, EC 4.2.1.150, 4.2.1.17, 4.2.1.55
   S 3 Hydroxybutyryl CoA ⇌ Crotonoyl-CoA + H2O  (cytosol)
   Genes: k141_4276_flag_1_multi_4_4553_len_1986_3

11. 3 hydroxyacyl CoA dehydrogenase
   3-Hydroxy-2-methylpropanoate + NAD+ → H+ + S Methylmalonate semialdehyde + NADH  (cytosol)

12. B-ketoacyl synthetase (n-C14:0), EC 2.3.1.41
   Acetyl-CoA + 17 H+ + 6 Malonyl CoA + 12 NADPH → 6 CO2 + 7 CoA + 5 H2O + 12 NADP+ + Tetradecanoate (n-C14:0)  (cytosol)
   Genes: k141_161271_flag_1_multi_6_9064_len_8861_6 and k141_436364_flag_1_multi_7_0000_len_14795_19

Genes: k141_273588_flag_0_multi_6_9877_len_11880_2, k141_502375_flag_1_multi_5_0000_len_10017_5, k141_4276_flag_1_multi_4_4553_len_1986_3, k141_53669_flag_0_multi_4_9950_len_9712_7, k141_161271_flag_1_multi_6_9064_len_8861_6, k141_436364_flag_1_multi_7_0000_len_14795_19